AGORA 1.03 Clostridium asparagiforme DSM 15981: Phenylalanine metabolism
Organism: Clostridium asparagiforme DSM 15981
12 reactions and 15 genes.

reaction | equation | compartment | EC | gene rule | PMID
DDPA: 3-deoxy-D-arabino-heptulosonate 7-phosphate synthetase | D-Erythrose 4-phosphate + H2O + Phosphoenolpyruvate => 2-Dehydro-3-deoxy-D-arabino-heptonate 7-phosphate + phosphate | cytosol | 2.5.1.54 | 518636.5.peg.3104 and 518636.5.peg.4289 | -
DHQS: 3-dehydroquinate synthase | 2-Dehydro-3-deoxy-D-arabino-heptonate 7-phosphate => 3-Dehydroquinate + phosphate | cytosol | 4.2.3.4 | 518636.5.peg.4641 | -
DHQTi: 3-dehydroquinate dehydratase, irreversible | 3-Dehydroquinate => 3-Dehydroshikimate + H2O | cytosol | 4.2.1.10 | 518636.5.peg.2398 | -
SHK3Dr: shikimate dehydrogenase | 3-Dehydroshikimate + H+ + NADPH <=> NADP+ + Shikimate | cytosol | 1.1.1.25, 1.1.1.282 | 518636.5.peg.2019 or 518636.5.peg.2395 or 518636.5.peg.632 | -
SHKK: shikimate kinase | ATP + Shikimate => ADP + H+ + Shikimate 5-phosphate | cytosol | 2.7.1.71 | 518636.5.peg.2395 or 518636.5.peg.3982 | -
PSCVT: 3-phosphoshikimate 1-carboxyvinyltransferase | Phosphoenolpyruvate + Shikimate 5-phosphate <=> 5-O-(1-Carboxyvinyl)-3-phosphoshikimate + phosphate | cytosol | 2.5.1.19 | 518636.5.peg.4287 | -
CHORS: chorismate synthase | 5-O-(1-Carboxyvinyl)-3-phosphoshikimate => chorismate + phosphate | cytosol | 4.2.3.5 | 518636.5.peg.5312 | -
CHORM: chorismate mutase | chorismate => Prephenate | cytosol | 5.4.99.5 | 518636.5.peg.5136 | -
LARGNAT: L-arogenate:2-oxoglutarate aminotransferase | L-Arogenate + Oxaloacetate <=> L-aspartate(1-) + Prephenate | cytosol | - | 518636.5.peg.5005 or 518636.5.peg.997 | -
PPNDH: prephenate dehydratase | H+ + Prephenate => CO2 + H2O + keto-phenylpyruvate | cytosol | 4.2.1.51, 4.2.1.91 | 518636.5.peg.5136 | -
PHETA1: Phenylalanine Transaminase | 2-Oxoglutarate + L-phenylalanine <=> L-glutamate(1-) + keto-phenylpyruvate | cytosol | 2.6.1.1, 2.6.1.5, 2.6.1.57 | 518636.5.peg.5004 | -
HOPNTAL: 4-hydroxy-2-oxopentanoate aldolase | 4-Hydroxy-2-oxopentanoate => acetaldehyde + pyruvate | cytosol | 4.1.2, 4.1.2.n4, 4.1.3.39 | 518636.5.peg.878 | -